# Cardiolipin Biosynthesis CL(10:0/12:0/14:0/i-15:0) (SMP0598345)

Organism: Rattus norvegicus
Category: Metabolite Pathway / Metabolic
Propagated by homology from SMP0176511

## Summary
Cardiolipin (CL) is an important component of the inner mitochondrial membrane where it constitutes about 20% of the total lipid composition. It is essential for the optimal function of numerous enzymes that are involved in mitochondrial energy metabolism (Wikipedia). Cardiolipin biosynthesis occurs mainly in the mitochondria, but there also exists an alternative synthesis route for CDP-diacylglycerol that takes place in the endoplasmic reticulum. This second route may supplement this pathway. All membrane-localized enzymes are coloured dark green in the image. First, dihydroxyacetone phosphate (or glycerone phosphate) from glycolysis is used by the cytosolic enzyme glycerol-3-phosphate dehydrogenase [NAD(+)] to synthesize sn-glycerol 3-phosphate. Second, the mitochondrial outer membrane enzyme glycerol-3-phosphate acyltransferase esterifies an acyl-group to the sn-1 position of sn-glycerol 3-phosphate to form 1-acyl-sn-glycerol 3-phosphate (lysophosphatidic acid or LPA). Third, the enzyme 1-acyl-sn-glycerol-3-phosphate acyltransferase converts LPA into phosphatidic acid (PA or 1,2-diacyl-sn-glycerol 3-phosphate) by esterifying an acyl-group to the sn-2 position of the glycerol backbone. PA is then transferred to the inner mitochondrial membrane to continue cardiolipin synthesis. Fourth, magnesium-dependent phosphatidate cytidylyltransferase catalyzes the conversion of PA into CDP-diacylglycerol. Fifth, CDP-diacylglycerol--glycerol-3-phosphate 3-phosphatidyltransferase synthesizes phosphatidylglycerophosphate (PGP). Sixth, phosphatidylglycerophosphatase and protein-tyrosine phosphatase dephosphorylates PGP to form phosphatidylglycerol (PG). Last, cardiolipin synthase catalyzes the synthesis of cardiolipin by transferring a phosphatidyl group from a second CDP-diacylglycerol to PG. It requires a divalent metal cation cofactor.

## References
PMID 15057822, PMID 22673903, PMID 15489334, PMID 15632090